# Cardiolipin Biosynthesis CL(8:0/12:0/12:0/18:2(9Z,11Z)) (SMP0226993)

Organism: Homo sapiens
Category: Metabolite Pathway / Metabolic

## Summary
Cardiolipin (CL) is an important component of the inner mitochondrial membrane where it constitutes about 20% of the total lipid composition. It is essential for the optimal function of numerous enzymes that are involved in mitochondrial energy metabolism (Wikipedia). Cardiolipin biosynthesis occurs mainly in the mitochondria, but there also exists an alternative synthesis route for CDP-diacylglycerol that takes place in the endoplasmic reticulum. This second route may supplement this pathway. All membrane-localized enzymes are coloured dark green in the image. First, dihydroxyacetone phosphate (or glycerone phosphate) from glycolysis is used by the cytosolic enzyme glycerol-3-phosphate dehydrogenase [NAD(+)] to synthesize sn-glycerol 3-phosphate. Second, the mitochondrial outer membrane enzyme glycerol-3-phosphate acyltransferase esterifies an acyl-group to the sn-1 position of sn-glycerol 3-phosphate to form 1-acyl-sn-glycerol 3-phosphate (lysophosphatidic acid or LPA). Third, the enzyme 1-acyl-sn-glycerol-3-phosphate acyltransferase converts LPA into phosphatidic acid (PA or 1,2-diacyl-sn-glycerol 3-phosphate) by esterifying an acyl-group to the sn-2 position of the glycerol backbone. PA is then transferred to the inner mitochondrial membrane to continue cardiolipin synthesis. Fourth, magnesium-dependent phosphatidate cytidylyltransferase catalyzes the conversion of PA into CDP-diacylglycerol. Fifth, CDP-diacylglycerol--glycerol-3-phosphate 3-phosphatidyltransferase synthesizes phosphatidylglycerophosphate (PGP). Sixth, phosphatidylglycerophosphatase and protein-tyrosine phosphatase dephosphorylates PGP to form phosphatidylglycerol (PG). Last, cardiolipin synthase catalyzes the synthesis of cardiolipin by transferring a phosphatidyl group from a second CDP-diacylglycerol to PG. It requires a divalent metal cation cofactor.

## Reactions among these elements
1. Dihydroxyacetone phosphate + NADH => Glycerol 3-phosphate + NAD; catalyst: Glycerol-3-phosphate dehydrogenase [NAD(+)], cytoplasmic (GPD1)
2. Octanoyl-CoA + Glycerol 3-phosphate => Coenzyme A + LysoPA(8:0/0:0); catalyst: Glycerol-3-phosphate acyltransferase (GPAM)
3. LysoPA(8:0/0:0) + Lauroyl-CoA => Coenzyme A + PA(8:0/12:0); catalyst: 1-Acyl-sn-glycerol-3-phosphate acyltransferase epsilon

## Proteins
Glycerol-3-phosphate dehydrogenase [NAD(+)], cytoplasmic (GPD1, P21695); 1-Acyl-sn-glycerol-3-phosphate acyltransferase epsilon (AGPAT5, Q9NUQ2); Phosphatidate cytidylyltransferase 2 (CDS2, O95674); CDP-diacylglycerol--glycerol-3-phosphate 3-phosphatidyltransferase, mitochondrial (PGS1, Q32NB8); Phosphatidylglycerophosphatase and protein-tyrosine phosphatase 1 (PTPMT1, Q8WUK0); Cardiolipin synthase (CRLS1, Q9UJA2); Glycerol-3-phosphate acyltransferase

## Genes in the diagram
GPAM

## Metabolites
Coenzyme A; Cytidine monophosphate; Cytidine triphosphate; Dihydroxyacetone phosphate; Glycerol 3-phosphate; Hydrogen Ion; Lauroyl-CoA; LysoPA(8:0/0:0); NAD; NADH; Octanoyl-CoA; PA(8:0/12:0); PG(16:0/16:0); Phosphate; Pyrophosphate; Water

## References
PMID 16678169, PMID 21173190, PMID 22409430, PMID 16460752, PMID 24549054, PMID 7772607, PMID 14702039, PMID 17974005